SRR9205553.asm1 (Gibbons-Lab/2021_microbiome_course_data): Murein Recycling
Organism: an organism or community that the file does not name
35 reactions and 17 genes.
The model file names no subsystems; reactions are grouped by the subsystem or pathway that their identifiers have in BiGG, VMH, KEGG or MetaCyc, so a group may be only a fragment of its pathway.

1. D-alanine-D-alanine dipeptidase, EC 3.4.13.22
   D-Alanyl-D-alanine + H2O -> 2 D-Alanine  (cytosol)
   Genes: k141_59_356

2. L-alanyl-gamma-glutamate epimerase, EC 5.1.1.20
   L-alanine-D-glutamate <-> L-alanine-L-glutamate  (cytosol)

3. L-alanyl-gamma-L-glutamate peptidase, EC 3.4.13.18
   L-alanine-L-glutamate + H2O -> L-Alanine + L-Glutamate  (cytosol)
   Genes: k141_117_118 or k141_23_113

4. Murein D,D-endopeptidase (murein3px4p) (periplasm)
   H2O + Two disacharide linked murein units, tripeptide crosslinked tetrapeptide (A2pm->D-ala) (middle of chain) -> Two linked disacharide tetrapeptide and tripeptide murein units (uncrosslinked, middle of chain)  (periplasm)
   Genes: k141_103_367 or k141_23_130 or k141_65_55

5. Murein lytic transglycosylase (murein4p3p) (periplasm)
   Two linked disacharide tetrapeptide and tripeptide murein units (uncrosslinked, middle of chain) -> N-Acetyl-D-glucosamine(anhydrous)N-Acetylmuramyl-tripeptide + N-Acetyl-D-glucosamine(anhydrous)N-Acetylmuramyl-tetrapeptide  (periplasm)
   Genes: k141_14_50 or k141_23_127 or k141_39_9

6. N-Acetyl-D-glucosamine(anhydrous)N-Acetylmuramyl-tripeptide amidase (periplasm)
   N-Acetyl-D-glucosamine(anhydrous)N-Acetylmuramyl-tripeptide + H2O -> L-alanine-D-glutamate-meso-2,6-diaminoheptanedioate + N-Acetyl-D-glucosamine(anhydrous)N-Acetylmuramic acid  (periplasm)
   Genes: k141_113_183

7. GlcNAc-anhMurNAc transport in via proton symport (periplasm)
   N-Acetyl-D-glucosamine(anhydrous)N-Acetylmuramic acid [periplasm] + H+ [periplasm] -> N-Acetyl-D-glucosamine(anhydrous)N-Acetylmuramic acid [cytosol] + H+ [cytosol]
   Genes: k141_59_270

8. N-Acetyl-D-glucosamine(anhydrous)N-Acetylmuramyl beta -1,4-N-acetylglucosaminidase
   N-Acetyl-D-glucosamine(anhydrous)N-Acetylmuramic acid + H2O -> N-Acetyl-D-glucosamine + 1,6-anhydrous-N-Acetylmuramate  (cytosol)
   Genes: k141_59_222 or k141_95_54

9. N-acetylglucosamine kinase, EC 2.7.1.59
   N-Acetyl-D-glucosamine + ATP -> N-Acetyl-D-glucosamine 6-phosphate + ADP + H+  (cytosol)

10. 1,6-anhydrous-N-Acetylmuramate kinase
   1,6-anhydrous-N-Acetylmuramate + ATP + H2O -> N-acetylmuramate 6-phosphate + ADP + H+  (cytosol)

11. GlcNAc-anhMurNAc tripeptide transport in via proton symport (periplasm)
   N-Acetyl-D-glucosamine(anhydrous)N-Acetylmuramyl-tripeptide [periplasm] + H+ [periplasm] -> N-Acetyl-D-glucosamine(anhydrous)N-Acetylmuramyl-tripeptide [cytosol] + H+ [cytosol]
   Genes: k141_59_270

12. N-Acetyl-D-glucosamine(anhydrous)N-Acetylmuramyl-tripeptide amidase
   N-Acetyl-D-glucosamine(anhydrous)N-Acetylmuramyl-tripeptide + H2O -> L-alanine-D-glutamate-meso-2,6-diaminoheptanedioate + N-Acetyl-D-glucosamine(anhydrous)N-Acetylmuramic acid  (cytosol)
   Genes: k141_113_183

13. UDP-N-acetylmuramate:L-alanyl-gamma-D-glutamyl-meso-diaminopimelate ligase
   L-alanine-D-glutamate-meso-2,6-diaminoheptanedioate + ATP + UDP-N-acetylmuramate -> ADP + H+ + Phosphate + UDP-N-acetylmuramoyl-L-alanyl-D-gamma-glutamyl-meso-2,6-diaminopimelate  (cytosol)
   Genes: k141_59_105

14. N-Acetyl-D-glucosamine(anhydrous)N-Acetylmuramyl-tripeptide beta -1,4-N-acetylglucosaminidase
   N-Acetyl-D-glucosamine(anhydrous)N-Acetylmuramyl-tripeptide + H2O -> N-Acetyl-D-glucosamine + 1,6-anhydrous-N-Acetylmuramyl-tripeptide  (cytosol)
   Genes: k141_59_222 or k141_95_54

15. Anhydrous-N-Acetylmuramyl-tripeptide amidase
   1,6-anhydrous-N-Acetylmuramyl-tripeptide + H2O -> L-alanine-D-glutamate-meso-2,6-diaminoheptanedioate + 1,6-anhydrous-N-Acetylmuramate  (cytosol)
   Genes: k141_113_183

16. N-Acetyl-D-glucosamine(anhydrous)N-Acetylmuramyl-tetrapeptide amidase (periplasm)
   N-Acetyl-D-glucosamine(anhydrous)N-Acetylmuramyl-tetrapeptide + H2O -> L-alanine-D-glutamate-meso-2,6-diaminoheptanedioate-D-alanine + N-Acetyl-D-glucosamine(anhydrous)N-Acetylmuramic acid  (periplasm)
   Genes: k141_113_183

17. Tetrapeptide L,D-carboxypeptidase (periplasm)
   L-alanine-D-glutamate-meso-2,6-diaminoheptanedioate-D-alanine + H2O -> L-alanine-D-glutamate-meso-2,6-diaminoheptanedioate + D-Alanine  (periplasm)
   Genes: k141_65_55

18. N-Acetyl-D-glucosamine(anhydrous)N-Acetylmuramyl-tetrapeptide L,D-carboxypeptidase (periplasmic)
   N-Acetyl-D-glucosamine(anhydrous)N-Acetylmuramyl-tetrapeptide + H2O -> D-Alanine + N-Acetyl-D-glucosamine(anhydrous)N-Acetylmuramyl-tripeptide  (periplasm)
   Genes: k141_65_55

19. GlcNAc-anhMurNAc tetrapeptide transport in via proton symport (periplasm)
   N-Acetyl-D-glucosamine(anhydrous)N-Acetylmuramyl-tetrapeptide [periplasm] + H+ [periplasm] -> N-Acetyl-D-glucosamine(anhydrous)N-Acetylmuramyl-tetrapeptide [cytosol] + H+ [cytosol]
   Genes: k141_59_270

20. N-Acetyl-D-glucosamine(anhydrous)N-Acetylmuramyl-tetrapeptide amidase
   N-Acetyl-D-glucosamine(anhydrous)N-Acetylmuramyl-tetrapeptide + H2O -> L-alanine-D-glutamate-meso-2,6-diaminoheptanedioate-D-alanine + N-Acetyl-D-glucosamine(anhydrous)N-Acetylmuramic acid  (cytosol)
   Genes: k141_113_183

21. Tetrapeptide L,D-carboxypeptidase
   L-alanine-D-glutamate-meso-2,6-diaminoheptanedioate-D-alanine + H2O -> L-alanine-D-glutamate-meso-2,6-diaminoheptanedioate + D-Alanine  (cytosol)
   Genes: k141_1_74

22. UDP-N-acetylmuramate:L-alanyl-gamma-D-glutamyl-meso-diaminopimelate-D-alanine ligase
   L-alanine-D-glutamate-meso-2,6-diaminoheptanedioate-D-alanine + ATP + UDP-N-acetylmuramate -> ADP + H+ + Phosphate + UDP-N-acetylmuramoyl-L-alanyl-D-gamma-glutamyl-meso-2,6-diaminopimelate-D-alanine  (cytosol)
   Genes: k141_59_105

23. UDP-N-acetylmuramoyl-L-alanyl-D-gamma-glutamyl-meso-2,6-diaminopimelate-D-alanine L,D-carboxypeptidase
   H2O + UDP-N-acetylmuramoyl-L-alanyl-D-gamma-glutamyl-meso-2,6-diaminopimelate-D-alanine -> D-Alanine + UDP-N-acetylmuramoyl-L-alanyl-D-gamma-glutamyl-meso-2,6-diaminopimelate  (cytosol)
   Genes: k141_1_74

24. N-Acetyl-D-glucosamine(anhydrous)N-Acetylmuramyl-tetrapeptide L,D-carboxypeptidase
   N-Acetyl-D-glucosamine(anhydrous)N-Acetylmuramyl-tetrapeptide + H2O -> D-Alanine + N-Acetyl-D-glucosamine(anhydrous)N-Acetylmuramyl-tripeptide  (cytosol)
   Genes: k141_1_74

25. N-Acetyl-D-glucosamine(anhydrous)N-Acetylmuramyl-tetrapeptide beta -1,4-N-acetylglucosaminidase
   N-Acetyl-D-glucosamine(anhydrous)N-Acetylmuramyl-tetrapeptide + H2O -> N-Acetyl-D-glucosamine + 1,6-anhydrous-N-Acetylmuramyl-tetrapeptide  (cytosol)
   Genes: k141_59_222 or k141_95_54

26. Anhydrous-N-Acetylmuramyl-tetrapeptide amidase
   1,6-anhydrous-N-Acetylmuramyl-tetrapeptide + H2O -> L-alanine-D-glutamate-meso-2,6-diaminoheptanedioate-D-alanine + 1,6-anhydrous-N-Acetylmuramate  (cytosol)
   Genes: k141_113_183

27. Anhydrous-N-Acetylmuramyl-tetrapeptide L,D-carboxypeptidase
   1,6-anhydrous-N-Acetylmuramyl-tetrapeptide + H2O -> D-Alanine + 1,6-anhydrous-N-Acetylmuramyl-tripeptide  (cytosol)
   Genes: k141_1_74

28. Murein D,D-endopeptidase (murein5px4p) (periplasm)
   H2O + Two disacharide linked murein units, pentapeptide crosslinked tetrapeptide (A2pm->D-ala) (middle of chain) -> Two linked disacharide pentapeptide and tetrapeptide murein units (uncrosslinked, middle of chain)  (periplasm)
   Genes: k141_103_367 or k141_23_130 or k141_65_55

29. Murein D,D-endopeptidase (murein4px4px4p) (periplasm)
   H2O + Three disacharide linked murein units (tetrapeptide crosslinked tetrapeptide (A2pm->D-ala) & tetrapeptide corsslinked tetrapeptide (A2pm->D-ala)) (middle of chain) -> Three disacharide linked murein units (tetrapeptide crosslinked tetrapeptide (A2pm->D-ala), one uncrosslinked tetrapaptide) (middle of chain)  (periplasm)
   Genes: k141_103_367 or k141_23_130 or k141_65_55

30. Murein lytic transglycosylase (murein4px4p4p) (periplasm)
   Three disacharide linked murein units (tetrapeptide crosslinked tetrapeptide (A2pm->D-ala), one uncrosslinked tetrapaptide) (middle of chain) -> N-Acetyl-D-glucosamine(anhydrous)N-Acetylmuramyl-tetrapeptide + Two disacharide linked murein units, tetrapeptide corsslinked tetrapeptide (A2pm->D-ala) (middle of chain)  (periplasm)
   Genes: k141_14_50 or k141_23_127 or k141_39_9

31. Murein D,D-endopeptidase (murein4px4p) (periplasm)
   H2O + Two disacharide linked murein units, tetrapeptide corsslinked tetrapeptide (A2pm->D-ala) (middle of chain) -> Two linked disacharide tetrapeptide murein units (uncrosslinked, middle of chain)  (periplasm)
   Genes: k141_103_367 or k141_23_130 or k141_65_55

32. Murein lytic transglycosylase (murein4p4p) (periplasm)
   Two linked disacharide tetrapeptide murein units (uncrosslinked, middle of chain) -> 2 N-Acetyl-D-glucosamine(anhydrous)N-Acetylmuramyl-tetrapeptide  (periplasm)
   Genes: k141_14_50 or k141_23_127 or k141_39_9

33. Murein L,D-endopeptidase (murein3px3p) (periplasm)
   H2O + Two disacharide linked murein units, tripeptide crosslinked tripeptide (A2pm->A2pm) (middle of chain) -> Two linked disacharide tripeptide murein units (uncrosslinked, middle of chain)  (periplasm)
   Genes: k141_23_130 or k141_59_177 or k141_96_76

34. Murein lytic transglycosylase (murein3p3p) (periplasm)
   Two linked disacharide tripeptide murein units (uncrosslinked, middle of chain) -> 2 N-Acetyl-D-glucosamine(anhydrous)N-Acetylmuramyl-tripeptide  (periplasm)
   Genes: k141_14_50 or k141_23_127 or k141_39_9

35. Murein L,D-endopeptidase (murein5px3p) (periplasm)
   H2O + Two disacharide linked murein units, pentapeptide corsslinked tripeptide (A2pm->A2pm) (middle of chain) -> Two linked disacharide pentapeptide and tripeptide murein units (uncrosslinked, middle of chain)  (periplasm)
   Genes: k141_23_130 or k141_59_177 or k141_96_76